A KEGG organism pathway
Organism: Serratia sp. AS13 (Prokaryotes > Bacteria > Enterobacteria > Serratia) (part 2 of 10)
Genes are placed on KEGG's reference pathway by orthology. The organism may not use every step.

[Reaction sequence 5]
Step 10: 1-(5'-Phosphoribosyl)-5-amino-4-imidazolecarboxamide <=> 1-(5'-Phosphoribosyl)-5-formamido-4-imidazolecarboxamide. 10-Formyltetrahydrofolate + 1-(5'-Phosphoribosyl)-5-amino-4-imidazolecarboxamide <=> Tetrahydrofolate + 1-(5'-Phosphoribosyl)-5-formamido-4-imidazolecarboxamide (R04560, EC 2.1.2.3). Catalysed by phosphoribosylaminoimidazolecarboxamide formyltransferase / IMP cyclohydrolase: SerAS13_0254.
Step 11: 1-(5'-Phosphoribosyl)-5-formamido-4-imidazolecarboxamide <=> IMP. IMP + H2O <=> 1-(5'-Phosphoribosyl)-5-formamido-4-imidazolecarboxamide (R01127, EC 3.5.4.10). Catalysed by phosphoribosylaminoimidazolecarboxamide formyltransferase / IMP cyclohydrolase: SerAS13_0254.

[Reaction sequence 6]
Step 1: beta-D-Glucose 6-phosphate <=> D-Glucono-1,5-lactone 6-phosphate. beta-D-Glucose 6-phosphate + NADP+ <=> D-Glucono-1,5-lactone 6-phosphate + NADPH + H+ (R02736, EC 1.1.1.363, 1.1.1.49). Catalysed by glucose-6-phosphate 1-dehydrogenase: SerAS13_2862. Alternatively: beta-D-Glucose 6-phosphate + NAD+ <=> D-Glucono-1,5-lactone 6-phosphate + NADH + H+ (R10907, EC 1.1.1.363, 1.1.1.388). Catalysed by glucose-6-phosphate 1-dehydrogenase: SerAS13_2862; NAD+ dependent glucose-6-phosphate dehydrogenase: SerAS13_0084.
Step 2: D-Glucono-1,5-lactone 6-phosphate <=> 6-Phospho-D-gluconate. D-Glucono-1,5-lactone 6-phosphate + H2O <=> 6-Phospho-D-gluconate (R02035, EC 3.1.1.31). Catalysed by 6-phosphogluconolactonase: SerAS13_1275, SerAS13_4479.
Step 3: 6-Phospho-D-gluconate <=> D-Ribulose 5-phosphate. 6-Phospho-D-gluconate + NADP+ <=> D-Ribulose 5-phosphate + CO2 + NADPH + H+ (R01528, EC 1.1.1.44). Catalysed by 6-phosphogluconate dehydrogenase: SerAS13_1580. Alternatively: 6-Phospho-D-gluconate + NAD+ <=> D-Ribulose 5-phosphate + CO2 + NADH + H+ (R10221, EC 1.1.1.343). Catalysed by 6-phosphogluconate dehydrogenase: SerAS13_1580.
Step 4: D-Ribulose 5-phosphate <=> D-Xylulose 5-phosphate (R01529, EC 5.1.3.1). Catalysed by ribulose-phosphate 3-epimerase: SerAS13_4694.
Step 5: From the product of step 3: D-Ribulose 5-phosphate <=> D-Ribose 5-phosphate. D-Ribose 5-phosphate <=> D-Ribulose 5-phosphate (R01056, EC 5.3.1.6). Catalysed by ribose 5-phosphate isomerase A: SerAS13_4131.
Step 6: D-Ribose 5-phosphate + D-Xylulose 5-phosphate <=> Sedoheptulose 7-phosphate + D-Glyceraldehyde 3-phosphate. Sedoheptulose 7-phosphate + D-Glyceraldehyde 3-phosphate <=> D-Ribose 5-phosphate + D-Xylulose 5-phosphate (R01641, EC 2.2.1.1). Catalysed by transketolase: SerAS13_3673, SerAS13_4161.
Step 7: Sedoheptulose 7-phosphate + D-Glyceraldehyde 3-phosphate <=> D-Erythrose 4-phosphate + D-Fructose 6-phosphate (R08575, EC 2.2.1.2). Catalysed by transaldolase: SerAS13_0628, SerAS13_3672.
Step 8: D-Erythrose 4-phosphate + D-Xylulose 5-phosphate <=> D-Fructose 6-phosphate + D-Glyceraldehyde 3-phosphate. D-Fructose 6-phosphate + D-Glyceraldehyde 3-phosphate <=> D-Erythrose 4-phosphate + D-Xylulose 5-phosphate (R01067, EC 2.2.1.1). Catalysed by transketolase: SerAS13_3673, SerAS13_4161.
Step 9: D-Fructose 6-phosphate <=> alpha-D-Glucose 6-phosphate. alpha-D-Glucose 6-phosphate <=> D-Fructose 6-phosphate (R13199, EC 5.3.1.9). Catalysed by glucose-6-phosphate isomerase: SerAS13_4580.
Step 10: alpha-D-Glucose 6-phosphate <=> beta-D-Glucose 6-phosphate (R02739, EC 5.1.3.15, 5.3.1.9). Catalysed by glucose-6-phosphate 1-epimerase: SerAS13_2762; glucose-6-phosphate isomerase: SerAS13_4580.

[Reaction sequence 7]
Step 1: Pyruvate <=> (S)-2-Acetolactate. (S)-2-Acetolactate + CO2 <=> 2 Pyruvate (R00226, EC 2.2.1.6). Catalysed by acetolactate synthase I/II/III large subunit: SerAS13_0668, SerAS13_0682, SerAS13_3493, SerAS13_3627, SerAS13_4163, SerAS13_4854; acetolactate synthase I/III small subunit: SerAS13_0667, SerAS13_0683; acetolactate synthase II small subunit: SerAS13_4853.
Step 2: (S)-2-Acetolactate <=> 3-Hydroxy-3-methyl-2-oxobutanoic acid (R05071, EC 1.1.1.86). Catalysed by ketol-acid reductoisomerase: SerAS13_4847.
Step 3: 3-Hydroxy-3-methyl-2-oxobutanoic acid => (R)-2,3-Dihydroxy-3-methylbutanoate. (R)-2,3-Dihydroxy-3-methylbutanoate + NADP+ <=> 3-Hydroxy-3-methyl-2-oxobutanoic acid + NADPH + H+ (R04440, EC 1.1.1.86). Catalysed by ketol-acid reductoisomerase: SerAS13_4847.
* Alternative to steps 2-3: (S)-2-Acetolactate => (R)-2,3-Dihydroxy-3-methylbutanoate. (R)-2,3-Dihydroxy-3-methylbutanoate + NADP+ <=> (S)-2-Acetolactate + NADPH + H+ (R04439, EC 1.1.1.86). Catalysed by ketol-acid reductoisomerase: SerAS13_4847.
Step 4: (R)-2,3-Dihydroxy-3-methylbutanoate <=> 3-Methyl-2-oxobutanoic acid. (R)-2,3-Dihydroxy-3-methylbutanoate <=> 3-Methyl-2-oxobutanoic acid + H2O (R04441, EC 4.2.1.9). Catalysed by dihydroxy-acid dehydratase: SerAS13_4303, SerAS13_4851.
Step 5: 3-Methyl-2-oxobutanoic acid <=> L-Valine. L-Valine + 2-Oxoglutarate <=> 3-Methyl-2-oxobutanoic acid + L-Glutamate (R01214, EC 2.6.1.42). Catalysed by branched-chain amino acid aminotransferase: SerAS13_4298, SerAS13_4852.
Step 6: New starting compound: 2-Oxobutanoate <=> (S)-2-Aceto-2-hydroxybutanoate. Pyruvate + 2-Oxobutanoate <=> (S)-2-Aceto-2-hydroxybutanoate + CO2 (R08648, EC 2.2.1.6). Catalysed by acetolactate synthase I/II/III large subunit: SerAS13_0668, SerAS13_0682, SerAS13_3493, SerAS13_3627, SerAS13_4163, SerAS13_4854; acetolactate synthase I/III small subunit: SerAS13_0667, SerAS13_0683; acetolactate synthase II small subunit: SerAS13_4853.
Step 7: (S)-2-Aceto-2-hydroxybutanoate <=> (R)-3-Hydroxy-3-methyl-2-oxopentanoate (R05069, EC 1.1.1.86). Catalysed by ketol-acid reductoisomerase: SerAS13_4847.
Step 8: (R)-3-Hydroxy-3-methyl-2-oxopentanoate => (R)-2,3-Dihydroxy-3-methylpentanoate. (R)-2,3-Dihydroxy-3-methylpentanoate + NADP+ <=> (R)-3-Hydroxy-3-methyl-2-oxopentanoate + NADPH + H+ (R05068, EC 1.1.1.86). Catalysed by ketol-acid reductoisomerase: SerAS13_4847.
Step 9: (R)-2,3-Dihydroxy-3-methylpentanoate <=> (S)-3-Methyl-2-oxopentanoic acid. (R)-2,3-Dihydroxy-3-methylpentanoate <=> (S)-3-Methyl-2-oxopentanoic acid + H2O (R05070, EC 4.2.1.9). Catalysed by dihydroxy-acid dehydratase: SerAS13_4303, SerAS13_4851.
Step 10: (S)-3-Methyl-2-oxopentanoic acid <=> L-Isoleucine. L-Isoleucine + 2-Oxoglutarate <=> (S)-3-Methyl-2-oxopentanoic acid + L-Glutamate (R02199, EC 2.6.1.42). Catalysed by branched-chain amino acid aminotransferase: SerAS13_4298, SerAS13_4852.

[Reaction sequence 8 (genes listed for only part of it)]
Step 1: L-Methionine <=> S-Adenosyl-L-methionine. Orthophosphate + Diphosphate + S-Adenosyl-L-methionine <=> ATP + L-Methionine + H2O (R00177, EC 2.5.1.6). Catalysed by S-adenosylmethionine synthetase: SerAS13_4183.
Step 2: S-Adenosyl-L-methionine <=> S-Adenosylmethioninamine. S-Adenosyl-L-methionine + H+ <=> S-Adenosylmethioninamine + CO2 (R00178, EC 4.1.1.50). Catalysed by S-adenosylmethionine decarboxylase: SerAS13_4210.
Step 3: S-Adenosylmethioninamine <=> 5'-Methylthioadenosine. S-Adenosylmethioninamine + Putrescine <=> 5'-Methylthioadenosine + Spermidine (R01920, EC 2.5.1.16). Catalysed by spermidine synthase: SerAS13_4209.
Step 4: 5'-Methylthioadenosine <=> 5-Methylthio-D-ribose. 5'-Methylthioadenosine + H2O <=> Adenine + 5-Methylthio-D-ribose (R01401, EC 3.2.2.9). Catalysed by adenosylhomocysteine nucleosidase: SerAS13_0721, SerAS13_1610.
Step 5: 5-Methylthio-D-ribose <=> S-Methyl-5-thio-D-ribose 1-phosphate. ATP + 5-Methylthio-D-ribose <=> ADP + S-Methyl-5-thio-D-ribose 1-phosphate (R04143, EC 2.7.1.100). Catalysed by 5-methylthioribose kinase: SerAS13_0870.
* Alternative to steps 4-5: 5'-Methylthioadenosine <=> S-Methyl-5-thio-D-ribose 1-phosphate. 5'-Methylthioadenosine + Orthophosphate <=> Adenine + S-Methyl-5-thio-D-ribose 1-phosphate (R01402, EC 2.4.2.28). Catalysed by purine-nucleoside/S-methyl-5'-thioadenosine phosphorylase / adenosine deaminase: SerAS13_0809.
Step 6: S-Methyl-5-thio-D-ribose 1-phosphate <=> S-Methyl-5-thio-D-ribulose 1-phosphate (R04420, EC 5.3.1.23). Catalysed by methylthioribose-1-phosphate isomerase: SerAS13_0869.
Step 7: S-Methyl-5-thio-D-ribulose 1-phosphate <=> 2,3-Diketo-5-methylthiopentyl-1-phosphate. S-Methyl-5-thio-D-ribulose 1-phosphate <=> 2,3-Diketo-5-methylthiopentyl-1-phosphate + H2O (R07392, EC 4.2.1.109). Catalysed by methylthioribulose-1-phosphate dehydratase: SerAS13_0866.
Step 8: 2,3-Diketo-5-methylthiopentyl-1-phosphate <=> 2-Hydroxy-3-keto-5-methylthiopentenyl-1-phosphate. Reaction R07393. No gene is listed for this step.
Step 9: 2-Hydroxy-3-keto-5-methylthiopentenyl-1-phosphate <=> 1,2-Dihydroxy-5-(methylthio)pent-1-en-3-one. Reaction R07394. No gene is listed for this step.
* Alternative to steps 8-9: 2,3-Diketo-5-methylthiopentyl-1-phosphate <=> 1,2-Dihydroxy-5-(methylthio)pent-1-en-3-one. 2,3-Diketo-5-methylthiopentyl-1-phosphate + H2O <=> 1,2-Dihydroxy-5-(methylthio)pent-1-en-3-one + Orthophosphate (R07395, EC 3.1.3.77). Catalysed by enolase-phosphatase E1: SerAS13_0867.
Step 10: 1,2-Dihydroxy-5-(methylthio)pent-1-en-3-one <=> 4-Methylthio-2-oxobutanoic acid. 1,2-Dihydroxy-5-(methylthio)pent-1-en-3-one + Oxygen <=> 4-Methylthio-2-oxobutanoic acid + Formate (R07364, EC 1.13.11.54). Catalysed by 1,2-dihydroxy-3-keto-5-methylthiopentene dioxygenase: SerAS13_0868.
Step 11: 4-Methylthio-2-oxobutanoic acid <=> L-Methionine. 4-Methylthio-2-oxobutanoic acid + L-Glutamate <=> L-Methionine + 2-Oxoglutarate (R07396, EC 2.6.1.57). Catalysed by aromatic-amino-acid transaminase: SerAS13_3164, SerAS13_4549.

[Reaction sequence 9]
Step 1: L-Glutamate <=> L-Glutamyl-tRNA(Glu). tRNA(Glu) + L-Glutamate + ATP <=> L-Glutamyl-tRNA(Glu) + Diphosphate + AMP (R05578, EC 6.1.1.17). Catalysed by glutamyl-tRNA synthetase: SerAS13_3612.
Step 2: L-Glutamyl-tRNA(Glu) <=> (S)-4-Amino-5-oxopentanoate. L-Glutamyl-tRNA(Glu) + NADPH + H+ <=> (S)-4-Amino-5-oxopentanoate + tRNA(Glu) + NADP+ (R04109, EC 1.2.1.70). Catalysed by glutamyl-tRNA reductase: SerAS13_1942.
Step 3: (S)-4-Amino-5-oxopentanoate <=> 5-Aminolevulinate. 5-Aminolevulinate <=> (S)-4-Amino-5-oxopentanoate (R02272, EC 5.4.3.8). Catalysed by glutamate-1-semialdehyde 2,1-aminomutase: SerAS13_0716.
Step 4: 5-Aminolevulinate <=> Porphobilinogen. 2 5-Aminolevulinate <=> Porphobilinogen + 2 H2O (R00036, EC 4.2.1.24). Catalysed by porphobilinogen synthase: SerAS13_0210.
Step 5: Porphobilinogen <=> Hydroxymethylbilane. 4 Porphobilinogen + H2O <=> Hydroxymethylbilane + 4 Ammonia (R00084, EC 2.5.1.61). Catalysed by hydroxymethylbilane synthase: SerAS13_0138.
Step 6: Hydroxymethylbilane <=> Uroporphyrinogen III. Hydroxymethylbilane <=> Uroporphyrinogen III + H2O (R03165, EC 4.2.1.75). Catalysed by uroporphyrinogen-III synthase: SerAS13_0137.
Step 7: Uroporphyrinogen III <=> Coproporphyrinogen III. Uroporphyrinogen III <=> Coproporphyrinogen III + 4 CO2 (R03197, EC 4.1.1.37). Catalysed by uroporphyrinogen decarboxylase: SerAS13_0248.
Step 8: Coproporphyrinogen III <=> Protoporphyrinogen IX. Coproporphyrinogen III + Oxygen <=> Protoporphyrinogen IX + 2 CO2 + 2 H2O (R03220, EC 1.3.3.3). Catalysed by coproporphyrinogen III oxidase: SerAS13_3660. Alternatively: Coproporphyrinogen III + 2 S-Adenosyl-L-methionine <=> Protoporphyrinogen IX + 2 CO2 + 2 L-Methionine + 2 5'-Deoxyadenosine (R06895, EC 1.3.98.3). Catalysed by oxygen-independent coproporphyrinogen III oxidase: SerAS13_4971.
Step 9: Protoporphyrinogen IX <=> Protoporphyrin. Protoporphyrinogen IX + 3 Quinone <=> Protoporphyrin + 3 Hydroquinone (R09489, EC 1.3.5.3). Catalysed by menaquinone-dependent protoporphyrinogen oxidase: SerAS13_0221.
Step 10: Protoporphyrin <=> Heme. Protoporphyrin + Fe2+ <=> Heme + 2 H+ (R00310, EC 4.98.1.1). Catalysed by protoporphyrin/coproporphyrin ferrochelatase: SerAS13_1071.

[Reaction sequence 10]
Step 1: L-Proline <=> L-Prolyl-[pcp]. L-Proline + Peptidyl-carrier protein + ATP <=> L-Prolyl-[pcp] + AMP + Diphosphate (R06746, EC 6.2.1.53). Catalysed by L-proline---[L-prolyl-carrier protein] ligase: SerAS13_1746; peptidyl carrier protein: SerAS13_1748.
Step 2: L-Prolyl-[pcp] <=> Pyrrole-2-carbonyl-[pcp]. L-Prolyl-[pcp] + 2 Electron-transferring flavoprotein <=> Pyrrole-2-carbonyl-[pcp] + 2 Reduced electron-transferring flavoprotein (R06747, EC 1.3.8.14). Catalysed by L-prolyl-PCP dehydrogenase: SerAS13_1754.
Step 3: Pyrrole-2-carbonyl-[pcp] <=> Pyrrolyl-2-carboxyl-S-[acyl-carrier protein]. Pyrrole-2-carbonyl-[pcp] + Acyl-carrier protein <=> Pyrrolyl-2-carboxyl-S-[acyl-carrier protein] + Peptidyl-carrier protein (R11665, EC 2.3.1.-). Catalysed by beta-ketoacyl ACP synthase: SerAS13_1745.
Step 4: Pyrrolyl-2-carboxyl-S-[acyl-carrier protein] <=> 4-Hydroxy-2,2'-bipyrrole-5-methanol. Pyrrolyl-2-carboxyl-S-[acyl-carrier protein] + Malonyl-CoA + L-Serine <=> 4-Hydroxy-2,2'-bipyrrole-5-methanol + CoA + Acyl-carrier protein + 2 CO2 + H2O (R11667). Catalysed by 4-hydroxy-2,2'-bipyrrole-5-methanol synthase: SerAS13_1747.
Step 5: 4-Hydroxy-2,2'-bipyrrole-5-methanol <=> 4-Hydroxy-2,2'-bipyrrole-5-carbaldehyde. 4-Hydroxy-2,2'-bipyrrole-5-methanol + NADP+ <=> 4-Hydroxy-2,2'-bipyrrole-5-carbaldehyde + NADPH + H+ (R11668). Catalysed by 4-hydroxy-2,2'-bipyrrole-5-methanol dehydrogenase: SerAS13_1742. Alternatively: 4-Hydroxy-2,2'-bipyrrole-5-methanol + NAD+ <=> 4-Hydroxy-2,2'-bipyrrole-5-carbaldehyde + NADH + H+ (R11669). Catalysed by 4-hydroxy-2,2'-bipyrrole-5-methanol dehydrogenase: SerAS13_1742.
Step 6: 4-Hydroxy-2,2'-bipyrrole-5-carbaldehyde <=> 4-Methoxy-2,2'-bipyrrole-5-carbaldehyde. 4-Hydroxy-2,2'-bipyrrole-5-carbaldehyde + S-Adenosyl-L-methionine <=> 4-Methoxy-2,2'-bipyrrole-5-carbaldehyde + S-Adenosyl-L-homocysteine (R11670, EC 2.1.1.-). Catalysed by 4-hydroxy-2,2'-bipyrrole-5-carbaldehyde O-methyltransferase: SerAS13_1749.
Step 7: New starting compound: trans-2-Octenal <=> (S)-3-Acetyloctanal. Pyruvate + trans-2-Octenal <=> (S)-3-Acetyloctanal + CO2 (R11141, EC 2.2.1.12). Catalysed by 3-acetyloctanal synthase: SerAS13_1751.
Step 8: (S)-3-Acetyloctanal <=> 2-Methyl-3-n-amyl-dihydropyrrole. (S)-3-Acetyloctanal + Amino acid <=> 2-Methyl-3-n-amyl-dihydropyrrole + 2-Oxo acid (R11672, EC 2.6.1.-). Catalysed by 3-acetyloctanal aminotransferase: SerAS13_1750.
Step 9: 2-Methyl-3-n-amyl-dihydropyrrole <=> 2-Methyl-3-n-amyl-pyrrole. 2-Methyl-3-n-amyl-dihydropyrrole + FAD <=> 2-Methyl-3-n-amyl-pyrrole + FADH2 (R11661). Catalysed by 2-methyl-3-n-amyl-dihydropyrrolel dehydrogenase: SerAS13_1753.
Step 10: 4-Methoxy-2,2'-bipyrrole-5-carbaldehyde + 2-Methyl-3-n-amyl-pyrrole <=> Prodigiosin. 4-Methoxy-2,2'-bipyrrole-5-carbaldehyde + 2-Methyl-3-n-amyl-pyrrole + ATP <=> Prodigiosin + ADP + Orthophosphate (R11662). Catalysed by prodigiosin/undecylprodigiosin synthetase: SerAS13_1752.

[Reaction sequence 11]
Step 1: 5-Phospho-alpha-D-ribose 1-diphosphate <=> 1-(5-Phospho-D-ribosyl)-ATP. 1-(5-Phospho-D-ribosyl)-ATP + Diphosphate <=> ATP + 5-Phospho-alpha-D-ribose 1-diphosphate (R01071, EC 2.4.2.17). Catalysed by ATP phosphoribosyltransferase: SerAS13_1588.
Step 2: 1-(5-Phospho-D-ribosyl)-ATP <=> Phosphoribosyl-AMP. 1-(5-Phospho-D-ribosyl)-ATP + H2O <=> Phosphoribosyl-AMP + Diphosphate (R04035, EC 3.6.1.31). Catalysed by phosphoribosyl-AMP cyclohydrolase / phosphoribosyl-ATP pyrophosphohydrolase: SerAS13_1581.
Step 3: Phosphoribosyl-AMP <=> 5-(5-Phospho-D-ribosylaminoformimino)-1-(5-phosphoribosyl)-imidazole-4-carboxamide. Phosphoribosyl-AMP + H2O <=> 5-(5-Phospho-D-ribosylaminoformimino)-1-(5-phosphoribosyl)-imidazole-4-carboxamide (R04037, EC 3.5.4.19). Catalysed by phosphoribosyl-AMP cyclohydrolase / phosphoribosyl-ATP pyrophosphohydrolase: SerAS13_1581.
Step 4: 5-(5-Phospho-D-ribosylaminoformimino)-1-(5-phosphoribosyl)-imidazole-4-carboxamide <=> N-(5'-Phospho-D-1'-ribulosylformimino)-5-amino-1-(5''-phospho-D-ribosyl)-4-imidazolecarboxamide (R04640, EC 5.3.1.16). Catalysed by phosphoribosylformimino-5-aminoimidazole carboxamide ribotide isomerase: SerAS13_1583.
Step 5: N-(5'-Phospho-D-1'-ribulosylformimino)-5-amino-1-(5''-phospho-D-ribosyl)-4-imidazolecarboxamide <=> D-erythro-1-(Imidazol-4-yl)glycerol 3-phosphate. N-(5'-Phospho-D-1'-ribulosylformimino)-5-amino-1-(5''-phospho-D-ribosyl)-4-imidazolecarboxamide + L-Glutamine <=> D-erythro-1-(Imidazol-4-yl)glycerol 3-phosphate + 1-(5'-Phosphoribosyl)-5-amino-4-imidazolecarboxamide + L-Glutamate (R04558, EC 4.3.2.10). Catalysed by imidazole glycerol-phosphate synthase subunit HisF: SerAS13_1582; imidazole glycerol-phosphate synthase subunit HisH: SerAS13_1584.
Step 6: D-erythro-1-(Imidazol-4-yl)glycerol 3-phosphate <=> 3-(Imidazol-4-yl)-2-oxopropyl phosphate. D-erythro-1-(Imidazol-4-yl)glycerol 3-phosphate <=> 3-(Imidazol-4-yl)-2-oxopropyl phosphate + H2O (R03457, EC 4.2.1.19). Catalysed by imidazoleglycerol-phosphate dehydratase / histidinol-phosphatase: SerAS13_1585.
Step 7: 3-(Imidazol-4-yl)-2-oxopropyl phosphate <=> L-Histidinol phosphate. L-Histidinol phosphate + 2-Oxoglutarate <=> 3-(Imidazol-4-yl)-2-oxopropyl phosphate + L-Glutamate (R03243, EC 2.6.1.9). Catalysed by histidinol-phosphate aminotransferase: SerAS13_1586, SerAS13_2024.
Step 8: L-Histidinol phosphate <=> L-Histidinol. L-Histidinol phosphate + H2O <=> L-Histidinol + Orthophosphate (R03013, EC 3.1.3.15). Catalysed by imidazoleglycerol-phosphate dehydratase / histidinol-phosphatase: SerAS13_1585; histidinol-phosphatase: SerAS13_1597.
Step 9: L-Histidinol <=> L-Histidinal. L-Histidinol + NAD+ <=> L-Histidinal + NADH + H+ (R03012, EC 1.1.1.23). Catalysed by histidinol dehydrogenase: SerAS13_1587, SerAS13_2031.
Step 10: L-Histidinal <=> L-Histidine. L-Histidinal + H2O + NAD+ <=> L-Histidine + NADH + H+ (R01163, EC 1.1.1.23). Catalysed by histidinol dehydrogenase: SerAS13_1587, SerAS13_2031.

[Reaction sequence 12]
Step 1: UDP-N-acetyl-alpha-D-glucosamine <=> UDP-3-O-(3-hydroxytetradecanoyl)-N-acetylglucosamine. (3R)-3-Hydroxytetradecanoyl-[acyl-carrier protein] + UDP-N-acetyl-alpha-D-glucosamine <=> Acyl-carrier protein + UDP-3-O-(3-hydroxytetradecanoyl)-N-acetylglucosamine (R04567, EC 2.3.1.129). Catalysed by UDP-N-acetylglucosamine acyltransferase: SerAS13_2313, SerAS13_3968.
Step 2: UDP-3-O-(3-hydroxytetradecanoyl)-N-acetylglucosamine <=> UDP-3-O-(3-hydroxytetradecanoyl)-D-glucosamine. UDP-3-O-(3-hydroxytetradecanoyl)-N-acetylglucosamine + H2O <=> UDP-3-O-(3-hydroxytetradecanoyl)-D-glucosamine + Acetate (R04587, EC 3.5.1.108). Catalysed by UDP-3-O-[3-hydroxymyristoyl] N-acetylglucosamine deacetylase: SerAS13_0701.
Step 3: UDP-3-O-(3-hydroxytetradecanoyl)-D-glucosamine <=> UDP-2,3-bis(3-hydroxytetradecanoyl)glucosamine. UDP-3-O-(3-hydroxytetradecanoyl)-D-glucosamine + (3R)-3-Hydroxytetradecanoyl-[acyl-carrier protein] <=> UDP-2,3-bis(3-hydroxytetradecanoyl)glucosamine + Acyl-carrier protein (R04550, EC 2.3.1.191). Catalysed by UDP-3-O-[3-hydroxymyristoyl] glucosamine N-acyltransferase: SerAS13_3970.
Step 4: UDP-2,3-bis(3-hydroxytetradecanoyl)glucosamine <=> Lipid X. UDP-2,3-bis(3-hydroxytetradecanoyl)glucosamine + H2O <=> UMP + Lipid X (R04549, EC 3.6.1.54). Catalysed by UDP-2,3-diacylglucosamine hydrolase: SerAS13_1093.
Step 5: UDP-2,3-bis(3-hydroxytetradecanoyl)glucosamine + Lipid X <=> Lipid A disaccharide. UDP-2,3-bis(3-hydroxytetradecanoyl)glucosamine + Lipid X <=> UDP + Lipid A disaccharide (R04606, EC 2.4.1.182). Catalysed by lipid-A-disaccharide synthase: SerAS13_3967.
Step 6: Lipid A disaccharide <=> 2,3,2'3'-Tetrakis(3-hydroxytetradecanoyl)-D-glucosaminyl-1,6-beta-D-glucosamine 1,4'-bisphosphate. ATP + Lipid A disaccharide <=> ADP + 2,3,2'3'-Tetrakis(3-hydroxytetradecanoyl)-D-glucosaminyl-1,6-beta-D-glucosamine 1,4'-bisphosphate (R04657, EC 2.7.1.130). Catalysed by tetraacyldisaccharide 4'-kinase: SerAS13_1685.
Step 7: 2,3,2'3'-Tetrakis(3-hydroxytetradecanoyl)-D-glucosaminyl-1,6-beta-D-glucosamine 1,4'-bisphosphate <=> 3-Deoxy-D-manno-octulosonyl-lipid IV(A). 2,3,2'3'-Tetrakis(3-hydroxytetradecanoyl)-D-glucosaminyl-1,6-beta-D-glucosamine 1,4'-bisphosphate + CMP-3-deoxy-D-manno-octulosonate <=> 3-Deoxy-D-manno-octulosonyl-lipid IV(A) + CMP (R04658, EC 2.4.99.12). Catalysed by 3-deoxy-D-manno-octulosonic-acid transferase: SerAS13_4934.
Step 8: 3-Deoxy-D-manno-octulosonyl-lipid IV(A) <=> KDO2-lipid IVA. 3-Deoxy-D-manno-octulosonyl-lipid IV(A) + CMP-3-deoxy-D-manno-octulosonate <=> KDO2-lipid IVA + CMP (R05074, EC 2.4.99.13). Catalysed by 3-deoxy-D-manno-octulosonic-acid transferase: SerAS13_4934.
Step 9: KDO2-lipid IVA <=> Lauroyl-KDO2-lipid IV(A). Dodecanoyl-[acyl-carrier protein] + KDO2-lipid IVA <=> Lauroyl-KDO2-lipid IV(A) + Acyl-carrier protein (R05146, EC 2.3.1.241). Catalysed by Kdo2-lipid IVA lauroyltransferase/acyltransferase: SerAS13_1830.
Step 10: Lauroyl-KDO2-lipid IV(A) <=> KDO2-lipid A. Tetradecanoyl-[acp] + Lauroyl-KDO2-lipid IV(A) <=> KDO2-lipid A + Acyl-carrier protein (R05075, EC 2.3.1.243). Catalysed by lauroyl-Kdo2-lipid IVA myristoyltransferase: SerAS13_2866.

[Reaction sequence 13]
Step 1: alpha-D-Glucose <=> alpha-D-Glucose 6-phosphate. ATP + alpha-D-Glucose <=> ADP + alpha-D-Glucose 6-phosphate (R01786, EC 2.7.1.2). Catalysed by glucokinase: SerAS13_3602.
Step 2: alpha-D-Glucose 6-phosphate <=> D-Fructose 6-phosphate. Reaction R13199 (SerAS13_4580), as in step 9 of reaction sequence 6.
Step 3: D-Fructose 6-phosphate <=> D-Fructose 1,6-bisphosphate. ATP + D-Fructose 6-phosphate <=> ADP + D-Fructose 1,6-bisphosphate (R00756, EC 2.7.1.11). Catalysed by 6-phosphofructokinase 1: SerAS13_2213, SerAS13_4904.
Step 4: D-Fructose 1,6-bisphosphate <=> Glycerone phosphate + D-Glyceraldehyde 3-phosphate (R01068, EC 4.1.2.13). Catalysed by fructose-bisphosphate aldolase, class II: SerAS13_0955, SerAS13_2210, SerAS13_4152; fructose-bisphosphate aldolase, class I: SerAS13_3775.
Step 5: Glycerone phosphate <=> D-Glyceraldehyde 3-phosphate. D-Glyceraldehyde 3-phosphate <=> Glycerone phosphate (R01015, EC 5.3.1.1). Catalysed by triosephosphate isomerase (TIM): SerAS13_4902.
Step 6: D-Glyceraldehyde 3-phosphate <=> 3-Phospho-D-glyceroyl phosphate. D-Glyceraldehyde 3-phosphate + Orthophosphate + NAD+ <=> 3-Phospho-D-glyceroyl phosphate + NADH + H+ (R01061, EC 1.2.1.12). Catalysed by glyceraldehyde 3-phosphate dehydrogenase (phosphorylating): SerAS13_2761, SerAS13_3208.
Step 7: 3-Phospho-D-glyceroyl phosphate <=> 3-Phospho-D-glycerate. ATP + 3-Phospho-D-glycerate <=> ADP + 3-Phospho-D-glyceroyl phosphate (R01512, EC 2.7.2.3). Catalysed by phosphoglycerate kinase: SerAS13_4153.
Step 8: 3-Phospho-D-glycerate <=> 2-Phospho-D-glycerate. 2-Phospho-D-glycerate <=> 3-Phospho-D-glycerate (R01518, EC 5.4.2.11, 5.4.2.12). Catalysed by 2,3-bisphosphoglycerate-dependent phosphoglycerate mutase: SerAS13_1261; 2,3-bisphosphoglycerate-independent phosphoglycerate mutase: SerAS13_4917; 2,3-bisphosphoglycerate-dependent phosphoglycerate mutase: SerAS13_0618.
Step 9: 2-Phospho-D-glycerate <=> Phosphoenolpyruvate. 2-Phospho-D-glycerate <=> Phosphoenolpyruvate + H2O (R00658, EC 4.2.1.11). Catalysed by enolase 1/2/3: SerAS13_0730.
Step 10: Phosphoenolpyruvate <=> Pyruvate. ATP + Pyruvate <=> ADP + Phosphoenolpyruvate (R00200, EC 2.7.1.40). Catalysed by pyruvate kinase: SerAS13_2130, SerAS13_2864.

[Reaction sequence 14]
Step 1: L-Aspartate <=> 4-Phospho-L-aspartate. ATP + L-Aspartate <=> ADP + 4-Phospho-L-aspartate (R00480, EC 2.7.2.4). Catalysed by aspartate kinase: SerAS13_4582; bifunctional aspartokinase / homoserine dehydrogenase 1: SerAS13_0623; bifunctional aspartokinase / homoserine dehydrogenase 2: SerAS13_4882.
Step 2: 4-Phospho-L-aspartate <=> L-Aspartate 4-semialdehyde. L-Aspartate 4-semialdehyde + Orthophosphate + NADP+ <=> 4-Phospho-L-aspartate + NADPH + H+ (R02291, EC 1.2.1.11). Catalysed by aspartate-semialdehyde dehydrogenase: SerAS13_4741.
Step 3: L-Aspartate 4-semialdehyde <=> (2S,4S)-4-Hydroxy-2,3,4,5-tetrahydrodipicolinate. L-Aspartate 4-semialdehyde + Pyruvate <=> (2S,4S)-4-Hydroxy-2,3,4,5-tetrahydrodipicolinate + H2O (R10147, EC 4.3.3.7). Catalysed by 4-hydroxy-tetrahydrodipicolinate synthase: SerAS13_2164, SerAS13_3704, SerAS13_4731.
Step 4: (2S,4S)-4-Hydroxy-2,3,4,5-tetrahydrodipicolinate <=> 2,3,4,5-Tetrahydrodipicolinate. 2,3,4,5-Tetrahydrodipicolinate + NAD+ + H2O <=> (2S,4S)-4-Hydroxy-2,3,4,5-tetrahydrodipicolinate + NADH + H+ (R04198, EC 1.17.1.8). Catalysed by 4-hydroxy-tetrahydrodipicolinate reductase: SerAS13_0646. Alternatively: 2,3,4,5-Tetrahydrodipicolinate + NADP+ + H2O <=> (2S,4S)-4-Hydroxy-2,3,4,5-tetrahydrodipicolinate + NADPH + H+ (R04199, EC 1.17.1.8). Catalysed by 4-hydroxy-tetrahydrodipicolinate reductase: SerAS13_0646.
Step 5: 2,3,4,5-Tetrahydrodipicolinate <=> N-Succinyl-2-L-amino-6-oxoheptanedioate. Succinyl-CoA + 2,3,4,5-Tetrahydrodipicolinate + H2O <=> CoA + N-Succinyl-2-L-amino-6-oxoheptanedioate (R04365, EC 2.3.1.117). Catalysed by 2,3,4,5-tetrahydropyridine-2,6-dicarboxylate N-succinyltransferase: SerAS13_3983.
Step 6: N-Succinyl-2-L-amino-6-oxoheptanedioate <=> N-Succinyl-LL-2,6-diaminoheptanedioate. N-Succinyl-LL-2,6-diaminoheptanedioate + 2-Oxoglutarate <=> N-Succinyl-2-L-amino-6-oxoheptanedioate + L-Glutamate (R04475, EC 2.6.1.17). Catalysed by acetylornithine/N-succinyldiaminopimelate aminotransferase: SerAS13_4675.
Step 7: N-Succinyl-LL-2,6-diaminoheptanedioate <=> LL-2,6-Diaminoheptanedioate. N-Succinyl-LL-2,6-diaminoheptanedioate + H2O <=> Succinate + LL-2,6-Diaminoheptanedioate (R02734, EC 3.5.1.18). Catalysed by succinyl-diaminopimelate desuccinylase: SerAS13_3693.
Step 8: LL-2,6-Diaminoheptanedioate <=> meso-2,6-Diaminoheptanedioate (R02735, EC 5.1.1.7). Catalysed by diaminopimelate epimerase: SerAS13_0142, SerAS13_1368.
Step 9: meso-2,6-Diaminoheptanedioate <=> L-Lysine. meso-2,6-Diaminoheptanedioate <=> L-Lysine + CO2 (R00451, EC 4.1.1.20). Catalysed by diaminopimelate decarboxylase: SerAS13_4026.

[Reaction sequence 15 (genes listed for only part of it)]
Step 1: L-Aspartate <=> 4-Phospho-L-aspartate. Reaction R00480 (SerAS13_4582, SerAS13_0623, SerAS13_4882), as in step 1 of reaction sequence 14.
Step 2: 4-Phospho-L-aspartate <=> L-Aspartate 4-semialdehyde. Reaction R02291 (SerAS13_4741), as in step 2 of reaction sequence 14.
Step 3: L-Aspartate 4-semialdehyde <=> L-Homoserine. L-Homoserine + NAD+ <=> L-Aspartate 4-semialdehyde + NADH + H+ (R01773, EC 1.1.1.3). Catalysed by bifunctional aspartokinase / homoserine dehydrogenase 1: SerAS13_0623; bifunctional aspartokinase / homoserine dehydrogenase 2: SerAS13_4882. Alternatively: L-Homoserine + NADP+ <=> L-Aspartate 4-semialdehyde + NADPH + H+ (R01775, EC 1.1.1.3). Catalysed by bifunctional aspartokinase / homoserine dehydrogenase 1: SerAS13_0623; bifunctional aspartokinase / homoserine dehydrogenase 2: SerAS13_4882.
Step 4: L-Homoserine <=> O-Succinyl-L-homoserine. Succinyl-CoA + L-Homoserine <=> CoA + O-Succinyl-L-homoserine (R01777, EC 2.3.1.46). Catalysed by homoserine O-succinyltransferase/O-acetyltransferase: SerAS13_4602.
Step 5: O-Succinyl-L-homoserine <=> L-Cystathionine. O-Succinyl-L-homoserine + L-Cysteine <=> L-Cystathionine + Succinate (R03260, EC 2.5.1.48). Catalysed by cystathionine gamma-synthase: SerAS13_4883.
Step 6: From the product of step 3: L-Homoserine <=> O-Phospho-L-homoserine. ATP + L-Homoserine <=> ADP + O-Phospho-L-homoserine (R01771, EC 2.7.1.39). Catalysed by homoserine kinase: SerAS13_0624.
Step 7: O-Phospho-L-homoserine <=> L-Cystathionine. Reaction R13363. No gene is listed for this step.
Step 8: L-Cystathionine <=> L-Homocysteine. L-Cystathionine + H2O <=> L-Homocysteine + Ammonia + Pyruvate (R01286, EC 4.4.1.13). Catalysed by cysteine-S-conjugate beta-lyase: SerAS13_3233, SerAS13_4302, SerAS13_4356; cysteine-S-conjugate beta-lyase: SerAS13_2217, SerAS13_2886.
Step 9: L-Homocysteine <=> L-Methionine. 5-Methyltetrahydrofolate + L-Homocysteine <=> Tetrahydrofolate + L-Methionine (R00946, EC 2.1.1.13). Catalysed by 5-methyltetrahydrofolate--homocysteine methyltransferase: SerAS13_4593. Alternatively: 5-Methyltetrahydropteroyltri-L-glutamate + L-Homocysteine <=> Tetrahydropteroyltri-L-glutamate + L-Methionine (R04405, EC 2.1.1.14). Catalysed by 5-methyltetrahydropteroyltriglutamate--homocysteine methyltransferase: SerAS13_0197, SerAS13_3245.

[Reaction sequence 16]
Step 1: GTP <=> 2,5-Diamino-6-(5-phospho-D-ribosylamino)pyrimidin-4(3H)-one. GTP + 4 H2O <=> Formate + 2,5-Diamino-6-(5-phospho-D-ribosylamino)pyrimidin-4(3H)-one + 2 Orthophosphate (R00425, EC 3.5.4.25). Catalysed by GTP cyclohydrolase II: SerAS13_2650.
Step 2: 2,5-Diamino-6-(5-phospho-D-ribosylamino)pyrimidin-4(3H)-one <=> 5-Amino-6-(5'-phosphoribosylamino)uracil. 2,5-Diamino-6-(5-phospho-D-ribosylamino)pyrimidin-4(3H)-one + H2O <=> 5-Amino-6-(5'-phosphoribosylamino)uracil + Ammonia (R03459, EC 3.5.4.26). Catalysed by diaminohydroxyphosphoribosylaminopyrimidine deaminase / 5-amino-6-(5-phosphoribosylamino)uracil reductase: SerAS13_0985.
Step 3: 5-Amino-6-(5'-phosphoribosylamino)uracil <=> 5-Amino-6-(5'-phospho-D-ribitylamino)uracil. 5-Amino-6-(5'-phospho-D-ribitylamino)uracil + NADP+ <=> 5-Amino-6-(5'-phosphoribosylamino)uracil + NADPH + H+ (R03458, EC 1.1.1.193). Catalysed by diaminohydroxyphosphoribosylaminopyrimidine deaminase / 5-amino-6-(5-phosphoribosylamino)uracil reductase: SerAS13_0985.

The pathway described above: Metabolic pathways - Serratia sp. AS13
KEGG pathway sra01100
